Pathway: Styrene degradation - Sulfitobacter sp. OXR-159
KEGG pathway sulq00643
Organism: Sulfitobacter sp. OXR-159 (Prokaryotes > Bacteria > Alphaproteobacteria > Sulfitobacter)
The steps and any description are KEGG's general ones. This genome's genes are matched to them by orthology.
Only part of this genome's gene assignments is listed here.
Class: Metabolism > Xenobiotics biodegradation and metabolism

Reactions:
* Homogentisate => 4-Maleylacetoacetate. Homogentisate + Oxygen <=> 4-Maleylacetoacetate (R02519, EC 1.13.11.5). Catalysed by homogentisate 1,2-dioxygenase: hmgA (T8A63_16665).
* Acrylonitrile => Acrylamide. Acrylamide <=> Acrylonitrile + H2O (R05379, EC 4.2.1.84). Catalysed by nitrile hydratase subunit alpha: nthA (T8A63_05085).
* Phenylacetonitrile => 2-Phenylacetamide. Phenylacetonitrile + H2O <=> 2-Phenylacetamide (R07854, EC 4.2.1.84). Catalysed by nitrile hydratase subunit alpha: nthA.
